SuL2_transposed_filled_constrained (YahyaFarooqi/AntiGEM): Cell Envelope Biosynthesis
Organism: Bacillus subtilis subsp. subtilis str. 168
17 reactions and 18 genes.
The model file names no subsystems; reactions are grouped by the subsystem or pathway that their identifiers have in BiGG, VMH, KEGG or MetaCyc, so a group may be only a fragment of its pathway.

1. D-alanine-D-alanine ligase (reversible), EC 6.3.2.4
   2 D-Alanine + ATP -> ADP + D-Alanyl-D-alanine + H+ + Phosphate  (cytosol)
   Genes: ddlA

2. UDP-N-acetylmuramoyl-L-alanyl-D-glutamyl-meso-2,6-diaminopimeloyl-D-alanyl-D-alanine synthetase, EC 6.3.2.10
   D-Alanyl-D-alanine + ATP + UDP-N-acetylmuramoyl-L-alanyl-D-gamma-glutamyl-meso-2,6-diaminopimelate -> ADP + H+ + Phosphate + UDP-N-acetylmuramoyl-L-alanyl-D-glutamyl-meso-2,6-diaminopimeloyl-D-alanyl-D-alanine  (cytosol)
   Genes: murF

3. Phospho-N-acetylmuramoyl-pentapeptide-transferase (meso-2,6-diaminopimelate), EC 2.7.8.13
   Undecaprenyl phosphate + UDP-N-acetylmuramoyl-L-alanyl-D-glutamyl-meso-2,6-diaminopimeloyl-D-alanyl-D-alanine -> Undecaprenyl-diphospho-N-acetylmuramoyl-L-alanyl-D-glutamyl-meso-2,6-diaminopimeloyl-D-alanyl-D-alanine + UMP  (cytosol)
   Genes: mraY

4. UDP-N-acetylglucosamine-N-acetylmuramyl-(pentapeptide)pyrophosphoryl-undecaprenol N-acetylglucosamine transferase, EC 2.4.1.227
   UDP-N-acetyl-D-glucosamine + Undecaprenyl-diphospho-N-acetylmuramoyl-L-alanyl-D-glutamyl-meso-2,6-diaminopimeloyl-D-alanyl-D-alanine -> H+ + Undecaprenyl-diphospho-N-acetylmuramoyl-(N-acetylglucosamine)-L-ala-D-glu-meso-2,6-diaminopimeloyl-D-ala-D-ala + UDP  (cytosol)
   Genes: murG

5. UTP-glucose-1-phosphate uridylyltransferase (irreversible), EC 2.7.7.9, 2.7.7.64
   D-Glucose 1-phosphate + H+ + UTP -> Diphosphate + UDPglucose  (cytosol)
   Genes: gtaB

6. Glutamine-fructose-6-phosphate transaminase, EC 2.6.1.16
   D-Fructose 6-phosphate + L-Glutamine -> D-Glucosamine 6-phosphate + L-Glutamate  (cytosol)
   Genes: glmS

7. Phosphoglucosamine mutase, EC 5.4.2.10
   D-Glucosamine 6-phosphate -> D-Glucosamine 1-phosphate  (cytosol)
   Genes: glmM

8. Glucosamine-1-phosphate N-acetyltransferase, EC 2.3.1.4, 2.3.1.157
   Acetyl-CoA + D-Glucosamine 1-phosphate -> N-Acetyl-D-glucosamine 1-phosphate + CoA + H+  (cytosol)
   Genes: glmU

9. UDP-N-acetylglucosamine diphosphorylase, EC 2.7.7.23
   N-Acetyl-D-glucosamine 1-phosphate + H+ + UTP -> Diphosphate + UDP-N-acetyl-D-glucosamine  (cytosol)
   Genes: glmU

10. UDP-N-acetylglucosamine 2-epimerase, EC 5.1.3.14
   UDP-N-acetyl-D-glucosamine -> UDP-N-acetyl-D-mannosamine  (cytosol)
   Genes: mnaA

11. UDP-N-acetylglucosamine 1-carboxyvinyltransferase, EC 2.5.1.7
   Phosphoenolpyruvate + UDP-N-acetyl-D-glucosamine -> Phosphate + UDP-N-acetyl-3-O-(1-carboxyvinyl)-D-glucosamine  (cytosol)
   Genes: murAA or murAB

12. UDP-N-acetylenolpyruvoylglucosamine reductase, EC 1.3.1.98
   H+ + NADPH + UDP-N-acetyl-3-O-(1-carboxyvinyl)-D-glucosamine -> NADP+ + UDP-N-acetylmuramate  (cytosol)
   Genes: murB

13. UDP-N-acetylmuramoyl-L-alanine synthetase, EC 6.3.2.8
   L-Alanine + ATP + UDP-N-acetylmuramate -> ADP + H+ + Phosphate + UDP-N-acetylmuramoyl-L-alanine  (cytosol)
   Genes: murC

14. UDP-N-acetylmuramoyl-L-alanyl-D-glutamate synthetase, EC 6.3.2.9
   ATP + D-Glutamate + UDP-N-acetylmuramoyl-L-alanine -> ADP + H+ + Phosphate + UDP-N-acetylmuramoyl-L-alanyl-D-glutamate  (cytosol)
   Genes: murD

15. UDP-N-acetylmuramoyl-L-alanyl-D-glutamyl-meso-2,6-diaminopimelate synthetase, EC 6.3.2.13
   Meso-2,6-Diaminoheptanedioate + ATP + UDP-N-acetylmuramoyl-L-alanyl-D-glutamate -> ADP + H+ + Phosphate + UDP-N-acetylmuramoyl-L-alanyl-D-gamma-glutamyl-meso-2,6-diaminopimelate  (cytosol)
   Genes: murE

16. Glutamate racemase, EC 5.1.1.3
   L-Glutamate -> D-Glutamate  (cytosol)
   Genes: murI or rcmE

17. Undecaprenyl-diphosphatase
   H2O + Undecaprenyl diphosphate -> H+ + Phosphate + Undecaprenyl phosphate  (cytosol)
   Genes: uppP

Genes: ddlA, glmU, gtaB, murI, rcmE, glmS, murE, mnaA, murG, murAA, murAB, murD, murC, murB, uppP, murF, mraY, glmM